AGORA2 Helicobacter pylori Shi169: Miscellaneous
Organism: Helicobacter pylori Shi169
11 reactions and 21 genes.
Reactions are grouped by the subsystem they have in other AGORA2 strains.

reaction | equation | compartment | EC | gene rule | PMID
AMDH: Amide hydrolase | Amide + H2O <-> R total + Ammonium | cytoplasm | - | HPSH169_RS03760 | -
CSDPGS: cyclic 2,3-diphosphoglycerate synthase | 2,3-bisphosphonato-D-glycerate(5-) + ATP + H+ <-> ADP + Cyclic 2,3-bisphospho-D-glycerate + phosphate | cytoplasm | - | HPSH169_RS02275 | -
GLYALDPP: D-Glyceraldehyde 3-phosphate phosphatase | L-arginine + Glyceraldehyde 3-phosphate <-> H+ + L-N2-(2-Carboxyethyl)arginine + phosphate | cytoplasm | - | HPSH169_RS03230 or WP_000346514.1 | -
H2CO3D: Carboxylic Acid Dissociation | CO2 + H2O <-> H+ + Bicarbonate | cytoplasm | 4.2.1.1 | HPSH169_RS00020 or WP_014535057.1 or HPSH169_RS00025 or HPSH169_RS05770 or WP_000650267.1 | -
HMR_9520: S-Adenosyl-L-Methionine:tRNA Guanine N7-Methyltransferase; | tRNA-Containing-N7-Methylguanine + S-Adenosyl-L-homocysteine + H+ <-> tRNA-Guanine + S-Adenosyl-L-methionine | cytoplasm | 2.1.1.33 | WP_000278659.1 or WP_000862787.1 or WP_000344887.1 or WP_001050903.1 or WP_001106926.1 | -
HMR_9522: Aminoacyl-tRNA Aminoacylhydrolase | N-Substituted-Aminoacyl-tRNA + H2O -> N-Substituted-Amino-Acid + tRNA | cytoplasm | 3.1.1.29 | HPSH169_RS02515 | -
OHNADOR: alcohol:NAD+ oxidoreductase | 2-Hydroxymethylnaphthalene + NAD+ <-> 2-Naphthaldehyde + H+ + NADH | cytoplasm | - | HPSH169_RS05345 | -
OHOR: alcohol:NAD+ oxidoreductase | 1-Hydroxymethylnaphthalene + NAD+ <-> 1-Naphthaldehyde + H+ + NADH | cytoplasm | - | HPSH169_RS05345 | -
POHNADOR: primary_alcohol:NAD+ oxidoreductase | Primary alcohol + NAD+ <-> Aldehyde + H+ + NADH | cytoplasm | - | HPSH169_RS05345 | -
PRDX: Peroxidase (Multiple Substrates) | Hydrogen peroxide + methanol -> formaldehyde + 2 H2O | cytoplasm | 1.11.1.21, 1.11.1.6, 1.11.1.7 | WP_000724190.1 or WP_000247327.1 or HPSH169_RS04355 or HPSH169_RS02450 or WP_000961651.1 | -
SOHOR: Secondary_alcohol:NAD+ oxidoreductase | Secondary alcohol + NAD+ <-> H+ + Ketone + NADH | cytoplasm | - | HPSH169_RS05345 | -